De Novo Triacylglycerol Biosynthesis TG(18:3(9Z,12Z,15Z)/20:0/18:4(6Z,9Z,12Z,15Z)) (SMP0157867)

Organism: Bos taurus
Category: Metabolite Pathway / Metabolic
Propagated by homology from SMP0025646

Summary
A triglyceride (TG, triacylglycerol, TAG, or triacylglyceride) is an ester derived from glycerol and three fatty acids. Triglycerides are the main constituents of body fat in humans and other animals, as well as vegetable fat. They are also present in the blood to enable the bidirectional transference of adipose fat and blood glucose from the liver, and are a major component of human skin oils. (Wikipedia) De novo biosynthesis of triglycerides is also known as the phosphatidic acid pathway, and it is mainly associated with the liver and adipose tissue. All membrane-localized enzymes are coloured dark green in the image. First, dihydroxyacetone phosphate (or glycerone phosphate) from glycolysis is used by the cytosolic enzyme glycerol-3-phosphate dehydrogenase [NAD(+)] to synthesize sn-glycerol 3-phosphate. Second, the mitochondrial outer membrane enzyme glycerol-3-phosphate acyltransferase esterifies an acyl-group to the sn-1 position of sn-glycerol 3-phosphate to form 1-acyl-sn-glycerol 3-phosphate (lysophosphatidic acid or LPA). The next three steps are localized to the endoplasmic reticulum membrane. The enzyme 1-acyl-sn-glycerol-3-phosphate acyltransferase converts LPA into phosphatidic acid (1,2-diacyl-sn-glycerol 3-phosphate) by esterifying an acyl-group to the sn-2 position of the glycerol backbone. Next, magnesium-dependent phosphatidate phosphatase catalyzes the conversion of phosphatidic acid into diacylglycerol. Last, the enzyme diacylglycerol O-acyltransferase synthesizes triacylglycerol from diacylglycerol and a fatty acyl-CoA.

Reactions among these elements
1. Dihydroxyacetone phosphate + NADH => Glycerol 3-phosphate + NAD; catalysed by Glycerol-3-phosphate dehydrogenase [NAD(+)], cytoplasmic (GPD1)
2. α-Linolenoyl-CoA + Glycerol 3-phosphate => Coenzyme A + LysoPA(18:3(9Z,12Z,15Z)/0:0); catalysed by Glycerol-3-phosphate acyltransferase (GNPAT)
3. LysoPA(18:3(9Z,12Z,15Z)/0:0) + Eicosanoyl-CoA => Coenzyme A + PA(18:3(9Z,12Z,15Z)/20:0); catalysed by 1-Acyl-sn-glycerol-3-phosphate acyltransferase (AGPAT1)
4. PA(18:3(9Z,12Z,15Z)/20:0) + Water => DG(18:3(9Z,12Z,15Z)/20:0/0:0) + Phosphate; catalysed by Phosphatidate phosphatase
5. DG(18:3(9Z,12Z,15Z)/20:0/0:0) + Stearidonoyl-CoA => TG(18:3(9Z,12Z,15Z)/20:0/18:4(6Z,9Z,12Z,15Z)) + Coenzyme A; catalysed by Diacylglycerol O-acyltransferase

Proteins
Glycerol-3-phosphate dehydrogenase [NAD(+)], cytoplasmic (GPD1, Q5EA88)

Metabolites
Coenzyme A; DG(18:3(9Z,12Z,15Z)/20:0/0:0); Dihydroxyacetone phosphate; Eicosanoyl-CoA; Glycerol 3-phosphate; Hydrogen Ion; LysoPA(18:3(9Z,12Z,15Z)/0:0); NAD; NADH; PA(18:3(9Z,12Z,15Z)/20:0); Phosphate; Stearidonoyl-CoA; TG(18:3(9Z,12Z,15Z)/20:0/18:4(6Z,9Z,12Z,15Z)); Water; α-Linolenoyl-CoA

References
PMID 16305752, PMID 16276094, PMID 11860120, PMID 19393038, PMID 11827942, PMID 12077321